De Novo Triacylglycerol Biosynthesis TG(i-22:0/8:0/a-25:0) (SMP0041944, PW042848)

Organism: Homo sapiens
Category: Metabolic

Description
A triglyceride (TG, triacylglycerol, TAG, or triacylglyceride) is an ester derived from glycerol and three fatty acids. Triglycerides are the main constituents of body fat in humans and other animals, as well as vegetable fat. They are also present in the blood to enable the bidirectional transference of adipose fat and blood glucose from the liver, and are a major component of human skin oils. (Wikipedia) De novo biosynthesis of triglycerides is also known as the phosphatidic acid pathway, and it is mainly associated with the liver and adipose tissue. All membrane-localized enzymes are coloured dark green in the image. First, dihydroxyacetone phosphate (or glycerone phosphate) from glycolysis is used by the cytosolic enzyme glycerol-3-phosphate dehydrogenase [NAD(+)] to synthesize sn-glycerol 3-phosphate. Second, the mitochondrial outer membrane enzyme glycerol-3-phosphate acyltransferase esterifies an acyl-group to the sn-1 position of sn-glycerol 3-phosphate to form 1-acyl-sn-glycerol 3-phosphate (lysophosphatidic acid or LPA). The next three steps are localized to the endoplasmic reticulum membrane. The enzyme 1-acyl-sn-glycerol-3-phosphate acyltransferase converts LPA into phosphatidic acid (1,2-diacyl-sn-glycerol 3-phosphate) by esterifying an acyl-group to the sn-2 position of the glycerol backbone. Next, magnesium-dependent phosphatidate phosphatase catalyzes the conversion of phosphatidic acid into diacylglycerol. Last, the enzyme diacylglycerol O-acyltransferase synthesizes triacylglycerol from diacylglycerol and a fatty acyl-CoA.

Reactions
1. NADH + Dihydroxyacetone phosphate + Hydrogen Ion => NAD + Glycerol 3-phosphate; enzyme: Glycerol-3-phosphate dehydrogenase [NAD(+)], cytoplasmic (GPD1)
2. Isodocosanoyl-CoA + Glycerol 3-phosphate => Coenzyme A + LPA(i-22:0/0:0); enzyme: Glycerol-3-phosphate acyltransferase 1, mitochondrial (GPAM)
3. LPA(i-22:0/0:0) + Octanoyl-CoA => Coenzyme A + PA(i-22:0/8:0); enzyme: 1-acyl-sn-glycerol-3-phosphate acyltransferase alpha (AGPAT1)
4. Water + PA(i-22:0/8:0) => DG(i-22:0/8:0/0:0) + Phosphate; enzyme: Phosphatidate phosphatase LPIN1 (LPIN1)
5. Anteisopentacosanoyl-CoA + DG(i-22:0/8:0/0:0) => Coenzyme A + TG(i-22:0/8:0/a-25:0); enzyme: Diacylglycerol O-acyltransferase 1 (DGAT1)

Linked pathways
Glycolysis via Dihydroxyacetone phosphate

Proteins
Glycerol-3-phosphate acyltransferase 1, mitochondrial (GPAM, Q9HCL2); Glycerol-3-phosphate dehydrogenase [NAD(+)], cytoplasmic (GPD1, P21695); 1-acyl-sn-glycerol-3-phosphate acyltransferase alpha (AGPAT1, Q99943); Diacylglycerol O-acyltransferase 1 (DGAT1, O75907); Phosphatidate phosphatase LPIN1 (LPIN1, Q14693)

Metabolites
Anteisopentacosanoyl-CoA; Coenzyme A; DG(i-22:0/8:0/0:0); Dihydroxyacetone phosphate; Glycerol 3-phosphate; Hydrogen Ion; Isodocosanoyl-CoA; LPA(i-22:0/0:0); NAD; NADH; Octanoyl-CoA; PA(i-22:0/8:0); Phosphate; TG(i-22:0/8:0/a-25:0); Water

References
PMID 18238778, PMID 21873652, PMID 16214399, PMID 8944226, PMID 24549054, PMID 7772607, PMID 14702039, PMID 17974005